Cardiolipin Biosynthesis CL(15:0/a-15:0/i-18:0/i-21:0) (SMP0222576)

Organism: Homo sapiens
Category: Metabolite Pathway / Metabolic

Summary:
Cardiolipin (CL) is an important component of the inner mitochondrial membrane where it constitutes about 20% of the total lipid composition. It is essential for the optimal function of numerous enzymes that are involved in mitochondrial energy metabolism (Wikipedia). Cardiolipin biosynthesis occurs mainly in the mitochondria, but there also exists an alternative synthesis route for CDP-diacylglycerol that takes place in the endoplasmic reticulum. This second route may supplement this pathway. All membrane-localized enzymes are coloured dark green in the image. First, dihydroxyacetone phosphate (or glycerone phosphate) from glycolysis is used by the cytosolic enzyme glycerol-3-phosphate dehydrogenase [NAD(+)] to synthesize sn-glycerol 3-phosphate. Second, the mitochondrial outer membrane enzyme glycerol-3-phosphate acyltransferase esterifies an acyl-group to the sn-1 position of sn-glycerol 3-phosphate to form 1-acyl-sn-glycerol 3-phosphate (lysophosphatidic acid or LPA). Third, the enzyme 1-acyl-sn-glycerol-3-phosphate acyltransferase converts LPA into phosphatidic acid (PA or 1,2-diacyl-sn-glycerol 3-phosphate) by esterifying an acyl-group to the sn-2 position of the glycerol backbone. PA is then transferred to the inner mitochondrial membrane to continue cardiolipin synthesis. Fourth, magnesium-dependent phosphatidate cytidylyltransferase catalyzes the conversion of PA into CDP-diacylglycerol. Fifth, CDP-diacylglycerol--glycerol-3-phosphate 3-phosphatidyltransferase synthesizes phosphatidylglycerophosphate (PGP). Sixth, phosphatidylglycerophosphatase and protein-tyrosine phosphatase dephosphorylates PGP to form phosphatidylglycerol (PG). Last, cardiolipin synthase catalyzes the synthesis of cardiolipin by transferring a phosphatidyl group from a second CDP-diacylglycerol to PG. It requires a divalent metal cation cofactor.

Reactions among these elements:
1. Dihydroxyacetone phosphate + NADH => Glycerol 3-phosphate + NAD; catalyst: Glycerol-3-phosphate dehydrogenase [NAD(+)], cytoplasmic (GPD1)
2. CDP-DG(15:0/15:0) + Glycerol 3-phosphate => PGP(15:0/15:0) + Cytidine monophosphate; catalyst: CDP-diacylglycerol--glycerol-3-phosphate 3-phosphatidyltransferase, mitochondrial

Proteins:
Glycerol-3-phosphate dehydrogenase [NAD(+)], cytoplasmic (GPD1, P21695); 1-Acyl-sn-glycerol-3-phosphate acyltransferase epsilon (AGPAT5, Q9NUQ2); Phosphatidate cytidylyltransferase 2 (CDS2, O95674); CDP-diacylglycerol--glycerol-3-phosphate 3-phosphatidyltransferase, mitochondrial (PGS1, Q32NB8); Phosphatidylglycerophosphatase and protein-tyrosine phosphatase 1 (PTPMT1, Q8WUK0); Cardiolipin synthase (CRLS1, Q9UJA2); Glycerol-3-phosphate acyltransferase

Genes in the diagram:
GPAM

Metabolites:
CDP-DG(15:0/15:0); Coenzyme A; Cytidine monophosphate; Cytidine triphosphate; Dihydroxyacetone phosphate; Glycerol 3-phosphate; Hydrogen Ion; LysoPA(15:0/0:0); NAD; NADH; Oleoyl-CoA; PA(15:0/15:0); PG(16:0/16:0); PGP(15:0/15:0); Phosphate; Pyrophosphate; Tetradecanoyl-CoA ; Water

References:
PMID 16678169, PMID 21173190, PMID 22409430, PMID 18238778, PMID 16460752, PMID 24549054, PMID 7772607, PMID 14702039, PMID 17974005